Generic genome-scale metabolic model of Homo sapiens (QuantitativeBiology/ai-hackathon-humangem): Beta oxidation of unsaturated fatty acids (n-9) (mitochondrial)
Organism: Homo sapiens
21 reactions and 12 genes.

reaction | equation | compartment | EC | gene rule | PMID
medium-chain acyl-CoA dehydrogenase ((13Z)-docosenoyl-CoA) | (13Z)-docosenoyl-CoA + FAD => FADH2 + trans,cis-2,13-docosadienoyl-CoA | mitochondria | 1.3.8.7, 1.3.8.8, 1.3.8.9, 1.3.99.- | ACADVL or ACADL or ACADM or ACAD9 | -
hydroxyacyl-CoA dehydrogenase trifunctional multienzyme complex | H2O + trans,cis-2,13-docosadienoyl-CoA => 3(S)-hydroxy-13-cis-docosenoyl-CoA | mitochondria | 4.2.1.17 | HADHA | -
3-hydroxyacyl-CoA dehydrogenase (3(S)-hydroxy-13-cis-docosenoyl-CoA) | 3(S)-hydroxy-13-cis-docosenoyl-CoA + NAD+ => 3-oxo-13cis-docosenoyl-CoA + H+ + NADH | mitochondria | 1.1.1.35, 1.1.1.211 | HSD17B10 and HADHA and HADH | -
acetyl-CoA C-acyltransferase (3-oxo-13cis-docosenoyl-CoA) | 3-oxo-13cis-docosenoyl-CoA + CoA => (11Z)-eicosenoyl-CoA + acetyl-CoA | mitochondria | 2.3.1.16, 1.1.1.211 | HADHA and HADHB and ACAA2 | -
medium-chain acyl-CoA dehydrogenase ((11Z)-eicosenoyl-CoA) | (11Z)-eicosenoyl-CoA + FAD => FADH2 + trans,cis-2,11-eicosadienoyl-CoA | mitochondria | 1.3.8.7, 1.3.8.8, 1.3.8.9, 1.3.99.- | ACADVL or ACADL or ACADM or ACAD9 | -
hydroxyacyl-CoA dehydrogenase trifunctional multienzyme complex | H2O + trans,cis-2,11-eicosadienoyl-CoA => 3(S)-hydroxy-11-cis-eicosenoyl-CoA | mitochondria | 4.2.1.17 | HADHA | -
3-hydroxyacyl-CoA dehydrogenase (3(S)-hydroxy-11-cis-eicosenoyl-CoA) | 3(S)-hydroxy-11-cis-eicosenoyl-CoA + NAD+ => 3-oxo-11-cis-eicosenoyl-CoA + H+ + NADH | mitochondria | 1.1.1.35, 1.1.1.211 | HSD17B10 and HADHA and HADH | -
acetyl-CoA C-acyltransferase (3-oxo-11-cis-eicosenoyl-CoA) | 3-oxo-11-cis-eicosenoyl-CoA + CoA => acetyl-CoA + oleoyl-CoA | mitochondria | 2.3.1.16, 1.1.1.211 | HADHA and HADHB and ACAA2 | -
medium-chain acyl-CoA dehydrogenase (oleoyl-CoA) | FAD + oleoyl-CoA => FADH2 + trans,cis-octadeca-2,9-dienoyl-CoA | mitochondria | 1.3.8.7, 1.3.8.8, 1.3.8.9, 1.3.99.- | ACADVL or ACADL or ACADM or ACAD9 | -
hydroxyacyl-CoA dehydrogenase trifunctional multienzyme complex | H2O + trans,cis-octadeca-2,9-dienoyl-CoA => (S)-3-hydroxyoleyleoyl-CoA | mitochondria | 4.2.1.17 | HADHA | -
3-hydroxyacyl-CoA dehydrogenase ((S)-3-hydroxyoleyleoyl-CoA) | (S)-3-hydroxyoleyleoyl-CoA + NAD+ => 3-oxooleoyl-CoA + H+ + NADH | mitochondria | 1.1.1.35, 1.1.1.211 | HSD17B10 and HADHA and HADH | -
acetyl-CoA C-acyltransferase (3-oxooleoyl-CoA) | 3-oxooleoyl-CoA + CoA => 7-hexadecenoyl-CoA + acetyl-CoA | mitochondria | 2.3.1.16, 1.1.1.211 | HADHA and HADHB and ACAA2 | -
medium-chain acyl-CoA dehydrogenase (7-hexadecenoyl-CoA) | 7-hexadecenoyl-CoA + FAD => FADH2 + trans,cis-hexadeca-2,7-dienoyl-CoA | mitochondria | 1.3.8.7, 1.3.8.8, 1.3.8.9, 1.3.99.- | ACADVL or ACADL or ACADM or ACAD9 | 1047780, 8973539, 11135616
hydroxyacyl-CoA dehydrogenase trifunctional multienzyme complex | H2O + trans,cis-hexadeca-2,7-dienoyl-CoA => (S)-3-hydroxy-7-hexadecenoyl-CoA | mitochondria | 4.2.1.17 | HADHA | 9920399, 10407780, 9568246, 7923814
3-hydroxyacyl-CoA dehydrogenase ((S)-3-hydroxy-7-hexadecenoyl-CoA) | (S)-3-hydroxy-7-hexadecenoyl-CoA + NAD+ => 3-oxo-7-hexadecenoyl-CoA + H+ + NADH | mitochondria | 1.1.1.35, 1.1.1.211 | HSD17B10 and HADHA and HADH | 7923814, 8319713, 11427448, 9920399
acetyl-CoA C-acyltransferase (3-oxo-7-hexadecenoyl-CoA) | 3-oxo-7-hexadecenoyl-CoA + CoA => 5-tetradecenoyl-CoA + acetyl-CoA | mitochondria | 2.3.1.16, 1.1.1.211 | HADHA and HADHB and ACAA2 | 7923814, 9920399, 9568246
medium-chain acyl-CoA dehydrogenase (5-tetradecenoyl-CoA) | 5-tetradecenoyl-CoA + FAD => FADH2 + trans,cis-myristo-2,5-dienoyl-CoA | mitochondria | 1.3.8.7, 1.3.8.8, 1.3.8.9, 1.3.99.- | ACADVL or ACADL or ACADM or ACAD9 | 1047780, 8973539, 11135616
hydroxyacyl-CoA dehydrogenase trifunctional multienzyme complex | H2O + trans,cis-myristo-2,5-dienoyl-CoA => cis-(3S)-hydroxytetradec-5-enoyl-CoA | mitochondria | 4.2.1.17 | HADHA | 9568246, 7923814, 9920399, 10407780
3-hydroxyacyl-CoA dehydrogenase (cis-(3S)-hydroxytetradec-5-enoyl-CoA) | cis-(3S)-hydroxytetradec-5-enoyl-CoA + NAD+ => 3-oxomyrist-5-enoyl-CoA + H+ + NADH | mitochondria | 1.1.1.35, 1.1.1.211 | HSD17B10 and HADHA and HADH | 8319713, 11427448, 9920399, 7923814
acetyl-CoA C-acyltransferase (3-oxomyrist-5-enoyl-CoA) | 3-oxomyrist-5-enoyl-CoA + CoA => (3Z)-dodecenoyl-CoA + acetyl-CoA | mitochondria | 2.3.1.16, 1.1.1.211 | HADHA and HADHB and ACAA2 | 9920399, 9568246, 7923814
3-cis-Dodecenoyl-CoA delta3-cis-delta2-trans-isomerase | (2E)-dodecenoyl-CoA <=> (3Z)-dodecenoyl-CoA | mitochondria | 5.3.3.8, 5.3.3.- | ECH1 or ECI1 or ECI2 | 8486162